One subsystem of Path2Models BMID000000142063, a genome-scale metabolic model of Campylobacter jejuni subsp. jejuni PT14: 1 reaction and 4 genes.
The model assigns no subsystems; reactions are grouped by the KEGG pathway of their KEGG reaction, so a group may be only a fragment of its pathway. Arrows are two-way because the pipeline did not curate directions.

- H(+) + malonyl-CoA(5-) + ADP + phosphate <=> acetyl-CoA(4-) + ATP + bicarbonate in the intracellular. Acetyl-CoA:carbon-dioxide ligase (ADP-forming) (EC 6.4.1.2), encoded by A911_00610 or A911_02160 or A911_06265 or A911_06270.

Genes: A911_00610, A911_02160, A911_06265, A911_06270

Subsystem: Tetracycline biosynthesis